KBase model GCF_000023145.1: Transport, extracellular
Organism: Corynebacterium kroppenstedtii DSM 44385
6 reactions and 4 genes.
The model file names no subsystems; reactions are grouped by the subsystem or pathway that their identifiers have in BiGG, VMH, KEGG or MetaCyc, so a group may be only a fragment of its pathway.

reaction | equation | compartment | EC | gene rule | PMID
rxn05221_c0: Na+/Proline-L symporter | L-Proline [extracellular space] + Na+ [extracellular space] ⇌ L-Proline [cytosol] + Na+ [cytosol] | several | - | putP | -
rxn05602_c0: L-lactate reversible transport via proton symport | H+ [extracellular space] + L-Lactate [extracellular space] ⇌ H+ [cytosol] + L-Lactate [cytosol] | several | - | CKROP_RS00070 | -
rxn09674_c0: L-lysine reversible transport via proton symport | L-Lysine [extracellular space] + H+ [extracellular space] ⇌ L-Lysine [cytosol] + H+ [cytosol] | several | - | CKROP_RS06710 | -
rxn10188_c0: Fucose 1-phosphate transport via phosphate antiport | 2 Phosphate [cytosol] + L-Fucose 1-phosphate [extracellular space] ⇌ 2 Phosphate [extracellular space] + L-Fucose 1-phosphate [cytosol] | several | - | uhpT | -
rxn10187_c0: Mannose-6-phosphate transport via phosphate antiport | 2 Phosphate [cytosol] + D-mannose-6-phosphate [extracellular space] ⇌ 2 Phosphate [extracellular space] + D-mannose-6-phosphate [cytosol] | several | - | uhpT | -
rxn05514_c0: calcium transport in/out via proton antiporter | Ca2+ [extracellular space] + H+ [cytosol] → Ca2+ [cytosol] + H+ [extracellular space] | several | 2.A.19.-.- | - | -

Genes: putP, CKROP_RS00070, CKROP_RS06710, uhpT